Pyrimidine metabolism in an organism or community that the file does not name
Subsystem of Faecalibacterium_SEED_model (itsamit/Type-2-diabetes), a genome-scale metabolic model of an organism or community that the file does not name. It holds 42 reactions and 38 genes.
The model file names no subsystems; reactions are grouped by the subsystem or pathway that their identifiers have in BiGG, VMH, KEGG or MetaCyc, so a group may be only a fragment of its pathway.

reaction | equation | compartment | EC | gene rule | PMID
rxn00364_c0: ATP:CMP phosphotransferase | ATP + CMP + H+ <-> ADP + CDP | cytosol_0 | 2.7.4.14, 2.7.4.25 | fig|6666666.1102738.peg.2518 or fig|6666666.1102738.peg.619 | -
rxn06076_c0: 2'-Deoxycytidine diphosphate:oxidized-thioredoxin 2'-oxidoreductase | CDP + trdrd -> H2O + dCDP + trdox | cytosol_0 | 1.17.4.1 | fig|6666666.1102738.peg.2471 or fig|6666666.1102738.peg.2472 | -
rxn01219_c0: ATP dCMP phosphotransferase | ATP + H+ + dCMP <-> ADP + dCDP | cytosol_0 | 2.7.4.14, 2.7.4.25 | fig|6666666.1102738.peg.2518 or fig|6666666.1102738.peg.619 | -
rxn05289_c0: NADPH oxidized thioredoxin oxidoreductase | NADPH + H+ + trdox <-> NADP + trdrd | cytosol_0 | 1.6.4.5, 1.8.1.9 | fig|6666666.1102738.peg.2467 or fig|6666666.1102738.peg.2026 | -
rxn05235_c0: 2 Deoxyuridine 5 triphosphate oxydized thioredoxin 2 oxidoreductase | CTP + trdrd -> H2O + dCTP + trdox | cytosol_0 | 1.17.4.2 | fig|6666666.1102738.peg.1924 | -
rxn05059_c0: dCTP aminohydrolase (dUMP-forming) | 2 H2O + dCTP <-> PPi + NH3 + H+ + dUMP | cytosol_0 | 3.5.4.30 | fig|6666666.1102738.peg.1411 | -
rxn01518_c0: ATP:deoxyuridine 5'-phosphotransferase | ATP + Deoxyuridine <-> ADP + H+ + dUMP | cytosol_0 | 2.7.1.21 | fig|6666666.1102738.peg.607 | -
rxn01517_c0: ATP dUMP phosphotransferase | ATP + H+ + dUMP <-> ADP + dUDP | cytosol_0 | 2.7.4.4, 2.7.4.9 | fig|6666666.1102738.peg.1638 or fig|6666666.1102738.peg.255 | -
rxn01521_c0: 2 Deoxyuridine 5 monophosphate phosphohydrolase | H2O + dUMP -> Phosphate + Deoxyuridine | cytosol_0 | 3.1.3.5 | fig|6666666.1102738.peg.56 or fig|6666666.1102738.peg.1312 or fig|6666666.1102738.peg.2050 or fig|6666666.1102738.peg.466 | -
rxn01799_c0: deoxyuridine:orthophosphate 2-deoxy-D-ribosyltransferase | Phosphate + Deoxyuridine <-> Uracil + deoxyribose-1-phosphate | cytosol_0 | 2.4.2.1, 2.4.2.23, 2.4.2.3 | fig|6666666.1102738.peg.1410 or fig|6666666.1102738.peg.2655 or fig|6666666.1102738.peg.1518 | -
rxn00711_c0: UMP diphosphate phospho alpha D ribosyltransferase | Uracil + PRPP -> PPi + H+ + UMP | cytosol_0 | 2.4.2.9 | (fig|6666666.1102738.peg.2775) and unknown gene | -
rxn00708_c0: Uridine 5'-monophosphate phosphohydrolase | H2O + UMP -> Phosphate + Uridine | cytosol_0 | 3.1.3.5 | fig|6666666.1102738.peg.56 or fig|6666666.1102738.peg.1312 or fig|6666666.1102738.peg.2050 or fig|6666666.1102738.peg.466 | -
rxn01366_c0: Uridine phosphate alpha D ribosyltransferase | Phosphate + Uridine <-> Uracil + Ribose 1-phosphate | cytosol_0 | 2.4.2.2, 2.4.2.3 | fig|6666666.1102738.peg.1518 | -
rxn01648_c0: Cytidine:orthophosphate alpha-D-ribosyltransferase | Phosphate + Cytidine <-> Cytosine + Ribose 1-phosphate | cytosol_0 | 2.4.2.2 | fig|6666666.1102738.peg.1518 | -
rxn00713_c0: GTP:uridine 5'-phosphotransferase | GTP + Uridine <-> GDP + H+ + UMP | cytosol_0 | 2.7.1.48 | fig|6666666.1102738.peg.2536 | -
rxn00119_c0: ATP UMP phosphotransferase | ATP + H+ + UMP <-> ADP + UDP | cytosol_0 | 2.7.4.14, 2.7.4.22, 2.7.4.4 | fig|6666666.1102738.peg.1638 or fig|6666666.1102738.peg.2362 or fig|6666666.1102738.peg.255 | -
rxn00709_c0: ATP:uridine 5'-phosphotransferase | ATP + Uridine <-> ADP + H+ + UMP | cytosol_0 | 2.7.1.48 | fig|6666666.1102738.peg.2536 | -
rxn00715_c0: ITP:uridine 5'-phosphotransferase | ITP + Uridine <-> H+ + IDP + UMP | cytosol_0 | 2.7.1.48 | fig|6666666.1102738.peg.2536 | -
rxn00707_c0: ITP:cytidine 5'-phosphotransferase | ITP + Cytidine <-> CMP + H+ + IDP | cytosol_0 | 2.7.1.48 | fig|6666666.1102738.peg.2518 or fig|6666666.1102738.peg.619 | -
rxn04464_c0: 5 10 methylenetetrahydrofolate NADPH dUMP C methyltransferase | dUMP + FADH2 + 5-10-Methylenetetrahydrofolate -> Tetrahydrofolate + dTMP + FAD + H+ | cytosol_0 | 2.1.1.148 | unknown gene | -
rxn01145_c0: Thymidylate 5'-phosphohydrolase | H2O + dTMP -> Phosphate + Thymidine | cytosol_0 | 3.1.3.35, 3.1.3.5 | fig|6666666.1102738.peg.466 or fig|6666666.1102738.peg.2050 or fig|6666666.1102738.peg.1312 or fig|6666666.1102738.peg.56 | -
rxn01143_c0: ATP:thymidine 5'-phosphotransferase | ATP + Thymidine <-> ADP + H+ + dTMP | cytosol_0 | 2.7.1.21 | fig|6666666.1102738.peg.607 | -
rxn01513_c0: ATP:dTMP phosphotransferase | ATP + H+ + dTMP <-> ADP + dTDP | cytosol_0 | 2.7.4.12, 2.7.4.13, 2.7.4.9 | fig|6666666.1102738.peg.277 | -
rxn05236_c0: 2 Deoxyuridine 5 triphosphate oxydized thioredoxin 2 oxidoreductase | UTP + trdrd -> H2O + dUTP + trdox | cytosol_0 | 1.17.4.2 | fig|6666666.1102738.peg.1924 | -
rxn01519_c0: dUTP nucleotidohydrolase | H2O + dUTP -> PPi + 2 H+ + dUMP | cytosol_0 | 3.6.1.19, 3.6.1.23 | fig|6666666.1102738.peg.1493 or fig|6666666.1102738.peg.1326 | -
rxn06075_c0: 2 Deoxyuridine 5 diphosphate oxidized thioredoxin 2 oxidoreductase | UDP + trdrd -> H2O + dUDP + trdox | cytosol_0 | 1.17.4.1 | fig|6666666.1102738.peg.2471 or fig|6666666.1102738.peg.2472 | -
rxn01218_c0: 2'-Deoxycytidine 5'-monophosphate phosphohydrolase | H2O + dCMP -> Phosphate + Deoxycytidine | cytosol_0 | 3.1.3.-, 3.1.3.5 | fig|6666666.1102738.peg.2050 or fig|6666666.1102738.peg.466 or fig|6666666.1102738.peg.1312 or fig|6666666.1102738.peg.56 | -
rxn01800_c0: Deoxycytidine aminohydrolase | H2O + H+ + Deoxycytidine -> NH3 + Deoxyuridine | cytosol_0 | 3.5.4.14, 3.5.4.5 | fig|6666666.1102738.peg.1411 or fig|6666666.1102738.peg.494 | -
rxn01217_c0: dCMP aminohydrolase | H2O + H+ + dCMP -> NH3 + dUMP | cytosol_0 | 3.5.4.12 | fig|6666666.1102738.peg.2857 | -
rxn01465_c0: (S)-Dihydroorotate amidohydrolase | H2O + S-Dihydroorotate <-> H+ + N-Carbamoyl-L-aspartate | cytosol_0 | 3.5.2.3 | fig|6666666.1102738.peg.2819 | -
rxn00363_c0: Cytidine-5'-monophosphate phosphohydrolase | H2O + CMP -> Phosphate + Cytidine | cytosol_0 | 3.1.3.5, 3.1.3.91 | fig|6666666.1102738.peg.2050 or fig|6666666.1102738.peg.466 or fig|6666666.1102738.peg.56 or fig|6666666.1102738.peg.1312 | -
rxn00369_c0: GTP:cytidine 5'-phosphotransferase | GTP + Cytidine <-> GDP + CMP + H+ | cytosol_0 | 2.7.1.-, 2.7.1.48 | fig|6666666.1102738.peg.2536 | -
rxn00365_c0: ATP:cytidine 5'-phosphotransferase | ATP + Cytidine <-> ADP + CMP + H+ | cytosol_0 | 2.7.1.-, 2.7.1.213, 2.7.1.48 | fig|6666666.1102738.peg.2536 | -
rxn00368_c0: UTP:cytidine 5'-phosphotransferase | UTP + Cytidine <-> UDP + CMP + H+ | cytosol_0 | 2.7.1.48 | fig|6666666.1102738.peg.2536 | -
rxn01368_c0: Cytidine aminohydrolase | H2O + H+ + Cytidine -> NH3 + Uridine | cytosol_0 | 3.5.4.5 | fig|6666666.1102738.peg.1411 or fig|6666666.1102738.peg.494 | -
rxn00412_c0: UTP L glutamine amido ligase ADP forming | H2O + ATP + L-Glutamine + UTP -> ADP + Phosphate + L-Glutamate + CTP + 2 H+ | cytosol_0 | 6.3.4.2 | fig|6666666.1102738.peg.383 or fig|6666666.1102738.peg.35 or fig|6666666.1102738.peg.3166 | -
rxn00410_c0: UTP:ammonia ligase(ADP-forming) | ATP + NH3 + UTP <-> ADP + Phosphate + CTP + 2 H+ | cytosol_0 | 6.3.4.2 | fig|6666666.1102738.peg.383 or fig|6666666.1102738.peg.3166 or fig|6666666.1102738.peg.35 | -
rxn00414_c0: hydrogen carbonate L glutamine amido ligase ADP forming carbamate phosphorylating | H2O + 2 ATP + L-Glutamine + H2CO3 -> 2 ADP + Phosphate + L-Glutamate + 2 H+ + Carbamoylphosphate | cytosol_0 | 6.3.5.5 | (fig|6666666.1102738.peg.2813) and (fig|6666666.1102738.peg.2814) | -
rxn01018_c0: Carbamoyl-phosphate:L-aspartate carbamoyltransferase | L-Aspartate + Carbamoylphosphate -> Phosphate + H+ + N-Carbamoyl-L-aspartate | cytosol_0 | 2.1.3.2 | fig|6666666.1102738.peg.2967 or fig|6666666.1102738.peg.282 or fig|6666666.1102738.peg.283 | -
rxn01360_c0: S dihydroorotate fumarate oxidoreductase | O2 + S-Dihydroorotate -> H2O2 + Orotate | cytosol_0 | 1.3.3.1, 1.3.98.1 | unknown gene | -
rxn01362_c0: Orotidine 5 phosphate diphosphate phospho alpha D ribosyl transferase | PRPP + Orotate -> PPi + H+ + Orotidylic acid | cytosol_0 | 2.4.2.10 | fig|6666666.1102738.peg.2815 or fig|6666666.1102738.peg.2190 | -
rxn00710_c0: orotidine 5 phosphate carboxy lyase UMP forming | H+ + Orotidylic acid -> CO2 + UMP | cytosol_0 | 4.1.1.23 | fig|6666666.1102738.peg.2818 | -